gimme_rna_output (diCenzo-GC/Tn-Core): Starch and sucrose metabolism
Organism: an organism or community that the file does not name
4 reactions and 4 genes.
The model file names no subsystems; reactions are grouped by the subsystem or pathway that their identifiers have in BiGG, VMH, KEGG or MetaCyc, so a group may be only a fragment of its pathway.

1. Maltose alpha-D-glucosylmutase, EC 5.4.99.16
   Maltose → TRHL  (cytosol)
   Genes: smb20099
   Note: PROTEIN_ASSOCIATION:smb20099;KEGG_RID:R01557;PROTEIN_CLASS:5.4.99.16

2. ATP:alpha-D-glucose-1-phosphate adenyltransferase, EC 2.7.7.27
   ATP + Glucose-1-phosphate → PPi + ADPglucose  (cytosol)
   Genes: smc03923
   Note: PROTEIN_ASSOCIATION:glgC;KEGG_RID:R00948;PROTEIN_CLASS:2.7.7.27

3. alpha D Glucoside glucohydrolase maltose, EC 3.2.1.20
   H2O + Maltose → 2 D-Glucose  (cytosol)
   Genes: smc01532 or smc03064
   Note: PROTEIN_ASSOCIATION:(smc01532 or aglA);KEGG_RID:R00028;PROTEIN_CLASS:3.2.1.20

4. Trehalose-6-phosphate phosphohydrolase, EC 3.1.3.12
   H2O + Trehalose 6-phosphate → H+ + Phosphate + TRHL  (cytosol)
   Genes: unknown gene
   Note: PROTEIN_ASSOCIATION:Unknown;PROTEIN_CLASS:3.1.3.12